Human Metabolic Reaction (HMR) 2.0 Database (SysBioChalmers/LiverCellMetabolismSimulation): Pentose phosphate pathway
Organism: an organism or community that the file does not name
5 reactions.

reaction | equation | compartment | EC | gene rule | PMID
HMR_4306 | glucose-6-phosphate + H2O + 2 NADP+ <-> CO2 + 2 H+ + 2 NADPH + ribulose-5-phosphate | cytosol | 1.1.1.49 | - | -
HMR_4352 | ribose-5-phosphate <-> ribulose-5-phosphate | cytosol | 5.3.1.6 | - | -
HMR_4477 | ribulose-5-phosphate <-> D-xylulose-5-phosphate | cytosol | 5.1.3.1 | - | -
HMR_4404 | 2 fructose-6-phosphate + GAP <-> 2 D-xylulose-5-phosphate + ribose-5-phosphate | cytosol | 2.2.1.1 | - | -
HMR_4354 | ATP + PPi + ribose-5-phosphate <-> ADP + Pi + PRPP | cytosol | 5.4.2.2, 5.4.2.7 | - | -